s_thermophilus_LMD_9 (BioSystemsUM/lab_models): Drug metabolism - other enzymes
Organism: an organism or community that the file does not name
10 reactions and 8 genes.

1. R08233_(H++5-Fluorodeoxyuridine+ATP<=>5-Fluorodeoxyuridinemonophosphate+ADP), EC 2.7.1.21
   ATP + 5-Fluorodeoxyuridine + H+ ⇌ ADP + 5-Fluorodeoxyuridine monophosphate  (cytoplasm)
   Genes: STER_1757
   KEGG R08233

2. 5-fluorouracil phosphoribosyltransferase, EC 2.4.2.10
   5-Phospho-alpha-D-ribose 1-diphosphate + 5-Fluorouracil → H+ + Diphosphate + 5-Fluorouridine monophosphate  (cytoplasm)
   Genes: STER_1417
   KEGG R08231

3. 6-mercaptopurine phosphoribosyltransferase, EC 2.4.2.8
   6-Mercaptopurine + 5-Phospho-alpha-D-ribose 1-diphosphate → 6-Thioinosine-5-monophosphate + Diphosphate  (cytoplasm)
   Genes: STER_0342
   KEGG R08237

4. 6-thioinosine 5'-monophosphate:NAD oxidoreductase, EC 1.1.1.205
   6-Thioinosine-5-monophosphate + H2O + NAD+ → H+ + 6-Thioxanthine 5-monophosphate + NADH  (cytoplasm)
   Genes: STER_1822
   KEGG R08240

5. 6-thioxanthine 5'-monophosphate:L-glutamine amido-ligase, EC 6.3.5.2
   ATP + 6-Thioxanthine 5-monophosphate + H2O + L-Glutamine → 6-Thioguanosine monophosphate + 2 H+ + L-Glutamate + AMP + Diphosphate  (cytoplasm)
   Genes: STER_0919 or STER_0233
   KEGG R08244

6. Thioguanine phosphoribosyltransferase, EC 2.4.2.8
   Thioguanine + 5-Phospho-alpha-D-ribose 1-diphosphate → 6-Thioguanosine monophosphate + Diphosphate  (cytoplasm)
   Genes: STER_0342
   KEGG R08245

7. R08238_(2H++6-Methylmercaptopurine+5-Phospho-alpha-D-ribose1-diphosphate=>6-Methylthiopurine5'-monophosphateribonucleotide+Diphosphate), EC 2.4.2.8
   2 H+ + 6-Methylmercaptopurine + 5-Phospho-alpha-D-ribose 1-diphosphate → 6-Methylthiopurine 5'-monophosphate ribonucleotide + Diphosphate  (cytoplasm)
   Genes: STER_0342
   KEGG R08238

8. R08229_(5-FU+alpha-D-Ribose1-phosphate<=>5-Fluorouridine+Orthophosphate), EC 2.4.2.3
   Alpha-D-Ribose 1-phosphate + 5-Fluorouracil ⇌ 5-Fluorouridine + Phosphate  (cytoplasm)
   KEGG R08229

9. R08232_(5-Fluorouridine+ATP=>5-Fluorouridinemonophosphate+ADP+2H+), EC 2.7.1.48
   5-Fluorouridine + ATP → ADP + 2 H+ + 5-Fluorouridine monophosphate  (cytoplasm)
   Genes: STER_0658
   KEGG R08232

10. R08221_(5'-Deoxy-5-fluorocytidine+H2O<=>5'-Deoxy-5-fluorouridine+Ammonia), EC 3.5.4.5
   H2O + 5'-Deoxy-5-fluorocytidine ⇌ 5'-Deoxy-5-fluorouridine + Ammonium  (cytoplasm)
   Genes: STER_1330
   KEGG R08221